One subsystem of AGORA2 Escherichia coli EC1862, a genome-scale metabolic model of Escherichia coli EC1862, version 2.01: 17 reactions and 21 genes.

1. ATP phosphoribosyltransferase, EC 2.4.2.17
   ATP + 5-Phospho-alpha-D-ribose 1-diphosphate -> Diphosphate + 1-(5-Phosphoribosyl)-ATP  (cytosol)
   Genes: 1005547.3.2555_1.peg

2. phosphoribosyl-ATP pyrophosphatase, EC 3.6.1.31
   H2O + 1-(5-Phosphoribosyl)-ATP -> H+ + Diphosphate + 1-(5-Phosphoribosyl)-AMP  (cytosol)
   Genes: 1005547.3.2562_5_4.peg

3. phosphoribosyl-AMP cyclohydrolase, EC 3.5.4.19
   H2O + 1-(5-Phosphoribosyl)-AMP -> 1-(5-Phosphoribosyl)-5-[(5-phosphoribosylamino)methylideneamino]imidazole-4-carboxamide  (cytosol)
   Genes: 1005547.3.2562_5_4.peg

4. 1-(5-phosphoribosyl)-5-[(5-phosphoribosylamino)methylideneamino)imidazole-4-carboxamide isomerase, EC 5.3.1.16
   1-(5-Phosphoribosyl)-5-[(5-phosphoribosylamino)methylideneamino]imidazole-4-carboxamide <-> 5-[(5-phospho-1-deoxyribulos-1-ylamino)methylideneamino]-1-(5-phosphoribosyl)imidazole-4-carboxamide  (cytosol)
   Genes: 1005547.3.2560_6.peg

5. Imidazole-glycerol-3-phosphate synthase, EC 2.4.2.-
   L-glutamine + 5-[(5-phospho-1-deoxyribulos-1-ylamino)methylideneamino]-1-(5-phosphoribosyl)imidazole-4-carboxamide -> 5-Amino-1-(5-Phospho-D-ribosyl)imidazole-4-carboxamide + D-erythro-1-(Imidazol-4-yl)glycerol 3-phosphate + L-glutamate + H+  (cytosol)
   Genes: 1005547.3.2559_7.peg

6. imidazoleglycerol-phosphate dehydratase, EC 4.2.1.19
   D-erythro-1-(Imidazol-4-yl)glycerol 3-phosphate -> H2O + 3-(Imidazol-4-yl)-2-oxopropyl phosphate  (cytosol)
   Genes: 1005547.3.2558_11_8.peg

7. Histidinol-phosphate aminotransferase (EC 2.6.1.9)
   2-Oxoglutarate + L-Histidinol phosphate <-> L-glutamate + 3-(Imidazol-4-yl)-2-oxopropyl phosphate  (cytosol)
   Genes: 1005547.3.2557_9.peg

8. formimidoylglutamase, EC 3.5.3.8
   N-Formimidoyl-L-glutamate + H2O + H+ -> Formamide + L-glutamate  (cytosol)
   Genes: BE33_RS02325

9. histidinol-phosphatase, EC 3.1.3.15
   H2O + L-Histidinol phosphate -> L-Histidinol + phosphate  (cytosol)
   Genes: 1005547.3.2558_11_8.peg

10. histidinol dehydrogenase, EC 1.1.1.23
   H2O + L-Histidinol + 2 NAD+ -> 3 H+ + L-histidine + 2 NADH  (cytosol)
   Genes: 1005547.3.2556_15.peg

11. Histidase, EC 4.3.1.3
   L-histidine -> Ammonium + Urocanate  (cytosol)
   Genes: WP_001301840.1 or BE33_RS29475

12. Histidine Decarboxylase, EC 4.1.1.22, 4.1.1.28
   H+ + L-histidine -> CO2 + Histamine  (cytosol)
   Genes: WP_001005582.1 or BE33_RS02560

13. L-histidinol:NAD+ oxidoreductase
   L-Histidinol + NAD+ <-> H+ + L-Histidinal + NADH  (cytosol)
   Genes: (WP_001302028.1 or BE33_RS12780) or (BE33_RS12780 or WP_001302028.1)

14. L-histidinal:NAD+ oxidoreductase
   H2O + L-Histidinal + NAD+ -> 2 H+ + L-histidine + NADH  (cytosol)
   Genes: (BE33_RS12780 or WP_001302028.1) or (BE33_RS12780 or WP_001302028.1)

15. Imidazole Acetaldeyde Dehydrogenase, EC 1.2.1.3
   H2O + imidazole-4-acetaldehyde + NAD+ -> 2 H+ + imidazol-4-ylacetate + NADH  (cytosol)
   Genes: WP_000048659.1 or WP_000153502.1 or WP_001301920.1 or WP_001075666.1 or WP_000115947.1

16. iad[c] amidohydrolase, EC 3.5.1.4
   H2O + Indole-3-acetamide -> indole-3-acetate + Ammonium  (cytosol)
   Genes: BE33_RS23870

17. N-Formyl-L-aspartate amidohydrolase
   H2O + N-Formyl-L-aspartate <-> L-aspartate + Formate  (cytosol)
   Genes: BE33_RS14575

Genes: 1005547.3.2555_1.peg, BE33_RS02325, WP_001301840.1, BE33_RS29475, WP_001005582.1, BE33_RS02560, 1005547.3.2556_15.peg, WP_001302028.1, BE33_RS12780, 1005547.3.2558_11_8.peg, 1005547.3.2557_9.peg, 1005547.3.2559_7.peg, WP_000048659.1, WP_000153502.1, WP_001301920.1, WP_001075666.1, WP_000115947.1, BE33_RS23870, BE33_RS14575, 1005547.3.2562_5_4.peg, 1005547.3.2560_6.peg

Subsystem: Histidine metabolism